One subsystem of L_lactis_3A (DriesClose/Validation-PaRMMoSaHN), a genome-scale metabolic model of an organism or community that the file does not name: 6 reactions and 2 genes.

reaction | equation | compartment | EC | gene rule | PMID
S-Adenosyl-L-homocysteine homocysteinylribohydrolase | H2O + S-Adenosyl-homocysteine ⇌ Adenine + S-Ribosylhomocysteine | cytosol | 3.2.2.9 | EABAIN_10520 | -
Methylthioadenosine methylthioribohydrolase | H2O + 5-Methylthioadenosine ⇌ Adenine + 5-Methylthio-D-ribose | cytosol | 3.2.2.9, 3.2.2.16 | EABAIN_10520 | -
5'-deoxyadenosine nuclosidase | H2O + 5'-Deoxyadenosine ⇌ Adenine + 5'-deoxyribose | cytosol | 3.2.2.9 | EABAIN_10520 | -
5'-deoxyadenosine nuclosidase | H2O + 5'-Deoxyadenosine ⇌ Adenine + 5-Deoxy-D-ribose | cytosol | 3.2.2.9 | EABAIN_10520 | -
S-(5-deoxy-D-ribos-5-yl)-L-homocysteine homocysteine-lyase | H2O + S-Ribosylhomocysteine ⇌ Homocysteine + D-Ribose | cytosol | 4.4.1.21, 3.13.1.2 | EABAIN_01530 | -
S-ribosylhomocysteine lyase | S-Ribosylhomocysteine ⇌ Homocysteine + 4-5-dihydroxy-2-3-pentanedione | cytosol | 4.4.1.21, 3.13.1.2 | EABAIN_01530 | -

Genes: EABAIN_10520, EABAIN_01530

Subsystem: autoinducer AI-2 biosynthesis I